Organism: Bos taurus
Category: Metabolic

Description
A triglyceride (TG, triacylglycerol, TAG, or triacylglyceride) is an ester derived from glycerol and three fatty acids. Triglycerides are the main constituents of body fat in humans and other animals, as well as vegetable fat. They are also present in the blood to enable the bidirectional transference of adipose fat and blood glucose from the liver, and are a major component of human skin oils (Wikipedia). De novo biosynthesis of triglycerides is also known as the phosphatidic acid pathway, and it is mainly associated with the liver and adipose tissue. All membrane-localized enzymes are coloured dark green in the image. First, dihydroxyacetone phosphate (or glycerone phosphate) from glycolysis is used by the cytosolic enzyme glycerol-3-phosphate dehydrogenase [NAD(+)] to synthesize sn-glycerol 3-phosphate. Second, the mitochondrial outer membrane enzyme glycerol-3-phosphate acyltransferase esterifies an acyl-group to the sn-1 position of sn-glycerol 3-phosphate to form 1-acyl-sn-glycerol 3-phosphate (lysophosphatidic acid or LPA). The next three steps are localized to the endoplasmic reticulum membrane. The enzyme 1-acyl-sn-glycerol-3-phosphate acyltransferase converts LPA into phosphatidic acid (1,2-diacyl-sn-glycerol 3-phosphate) by esterifying an acyl-group to the sn-2 position of the glycerol backbone. Next, magnesium-dependent phosphatidate phosphatase catalyzes the conversion of phosphatidic acid into diacylglycerol. Last, the enzyme diacylglycerol O-acyltransferase synthesizes triacylglycerol from diacylglycerol and a fatty acyl-CoA.

Proteins
Glycerol-3-phosphate dehydrogenase [NAD(+)], cytoplasmic (GPD1, Q5EA88); Dihydroxyacetone phosphate acyltransferase (GNPAT, A4IF87); Lipin 1 (LPIN1, E1BPE8); Diacylglycerol O-acyltransferase 1 (DGAT1, Q8MK44); 1-acyl-sn-glycerol-3-phosphate acyltransferase alpha (AGPAT1, Q95JH2)

Metabolites
Coenzyme A; DG(14:0/16:1(9Z)/0:0); Dihydroxyacetone phosphate; Erucoyl-CoA; Glycerol 3-phosphate; Hydrogen Ion; LPA(14:0/0:0); NAD; NADH; PA(14:0/16:1(9Z)); Palmitoleyl-CoA; Phosphate; TG(14:0/16:1(9Z)/22:1(13Z)); Tetradecanoyl-CoA; Water

Steps
1. NADH + Dihydroxyacetone phosphate + Hydrogen Ion => NAD + Glycerol 3-phosphate; catalyst: Glycerol-3-phosphate dehydrogenase [NAD(+)], cytoplasmic (GPD1)
2. Tetradecanoyl-CoA + Glycerol 3-phosphate => Coenzyme A + LPA(14:0/0:0); catalyst: Dihydroxyacetone phosphate acyltransferase (GNPAT)
3. Transport: LPA(14:0/0:0) [Mitochondrial Outer Membrane] => LPA(14:0/0:0) [Endoplasmic Reticulum Membrane]
4. LPA(14:0/0:0) + Palmitoleyl-CoA => Coenzyme A + PA(14:0/16:1(9Z)); catalyst: 1-acyl-sn-glycerol-3-phosphate acyltransferase alpha (AGPAT1)
5. Water + PA(14:0/16:1(9Z)) => DG(14:0/16:1(9Z)/0:0) + Phosphate; catalyst: Lipin 1 (LPIN1)
6. DG(14:0/16:1(9Z)/0:0) + Erucoyl-CoA => Coenzyme A + TG(14:0/16:1(9Z)/22:1(13Z)); catalyst: Diacylglycerol O-acyltransferase 1 (DGAT1)

Linked pathways
Glycolysis via Dihydroxyacetone phosphate

Pathway: De Novo Triacylglycerol Biosynthesis TG(14:0/16:1(9Z)/22:1(13Z)) (SMP0072779, PW073795)